521393.3 (emmamglass/ProbioticsAndWomensHealth): Pantothenate and CoA biosynthesis
Organism: Actinomyces timonensis DSM 23838
14 reactions and 12 genes.
The model file names no subsystems; reactions are grouped by the subsystem or pathway that their identifiers have in BiGG, VMH, KEGG or MetaCyc, so a group may be only a fragment of its pathway.
The model names genes by KEGG entries, such as actc:CHIBA101_0633. These are probably homologs, not this organism's own genes.

reaction | equation | compartment | EC | gene rule | PMID
rxn02128_c: ATP:pantothenate 4'-phosphotransferase | Pantetheine + ATP <-> Phosphopantetheine + ADP + H+ | cytosol | 2.7.1.33, 2.7.1.34 | actc:CHIBA101_0633 | -
rxn32643_c: Pantetheine-Phosphate Adenylyltransferase | ATP + Phosphopantetheine -> Dephospho-CoA + PPi | cytosol | 2.7.7.3 | actc:CHIBA101_1556 | -
rxn33067_c: Dephospho-Coa Kinase | ATP + Dephospho-CoA -> ADP + CoA + H+ | cytosol | 2.7.1.24 | actc:CHIBA101_1174 | -
rxn03047_c: ATP:pantothenate 4'-phosphotransferase | N-Pantothenoylcysteine + ATP <-> (R)-4'-Phosphopantothenoyl-L-cysteine + ADP + H+ | cytosol | 2.7.1.33 | actc:CHIBA101_0633 | -
rxn02341_c: N-[(R)-4'-Phosphopantothenoyl]-L-cysteine carboxy-lyase | (R)-4'-Phosphopantothenoyl-L-cysteine + H+ -> CO2 + Phosphopantetheine | cytosol | 4.1.1.36 | actc:CHIBA101_1290 | -
rxn06023_c: CoA:apo-[acyl-carrier-protein] pantetheinephosphotransferase | apo-ACP + CoA <-> Adenosine 3-5-bisphosphate + ACP | cytosol | 2.7.8.-, 2.7.8.7 | actp:B6G06_04420 or acto:C3V41_06525 | -
rxn33164_c: Acetolactate Synthase | 2 Pyruvate + H+ -> CO2 + ALCTT | cytosol | 2.2.1.6 | actc:CHIBA101_1709 or actc:CHIBA101_1708 | -
rxn33637_c: 2,3-Dihydroxy-3-Methylbutanoate:Nadp+ Oxidoreductase (Isomerizing) | ALCTT + NADPH + H+ <-> 2,3-Dihydroxy-isovalerate + NADP | cytosol | 1.1.1.86 | actp:B6G06_02610 | -
rxn32553_c: 2,3-Dihydroxy-3-methylbutanoate hydro-lyase | 2,3-Dihydroxy-isovalerate -> H2O + 3-Methyl-2-oxobutanoate | cytosol | 4.2.1.9 | actc:CHIBA101_2123 | -
rxn30578_c: 3-CH3-2-OXOBUTANOATE-OH-CH3-XFER-RXN | H2O + 3-Methyl-2-oxobutanoate + 5-10-Methylenetetrahydrofolate <-> 2-Dehydropantoate + Tetrahydrofolate | cytosol | 2.1.2.11 | actc:CHIBA101_1403 | -
rxn37906_c: (R)-Pantoate:NADP+ 2-oxidoreductase | NADP + Pantoate <-> NADPH + H+ + 2-Dehydropantoate | cytosol | 1.1.1.169 | sdz:Asd1617_00381 | -
R03018_c: ATP:pantothenate 4-phosphotransferase | H2O [cytosol] + ATP [cytosol] + PAN [extracellular] -> ADP [cytosol] + Phosphate [cytosol] + H+ [cytosol] + PAN [cytosol] | several | - | - | -
rxn12510_c: ATP:pantothenate 4'-phosphotransferase | PAN + ATP <-> 4-phosphopantothenate + ADP + H+ | cytosol | 2.7.1.33 | actc:CHIBA101_0633 | -
rxn09177_c: (R)-4'-Phosphopantothenate:L-Cysteine Ligase | 4-phosphopantothenate + CTP + L-Cysteine -> PPi + CMP + 2 H+ + (R)-4'-Phosphopantothenoyl-L-cysteine | cytosol | 6.3.2.5 | actc:CHIBA101_1290 | -